1496.2748.PATRIC.KEGGprot.bhi (csbl/cdifficile_diet_interactions): Nicotinate and nicotinamide metabolism
Organism: an organism or community that the file does not name
15 reactions and 16 genes.
The model file names no subsystems; reactions are grouped by the subsystem or pathway that their identifiers have in BiGG, VMH, KEGG or MetaCyc, so a group may be only a fragment of its pathway.
The model names genes by KEGG entries, such as cdf:CD630_23710. These are probably homologs, not this organism's own genes.

reaction | equation | compartment | EC | gene rule | PMID
rxn20003_c: L-Aspartate Oxidase | O2 + L-Aspartate => H2O2 + Iminoaspartate | cytosol | 1.4.3.16 | cdf:CD630_23710 | -
rxn20661_c: Quinolinate Synthase | Iminoaspartate + Glycerone-phosphate => Quinolinate + 2 H2O + Phosphate + H+ | cytosol | 2.5.1.72 | cdl:CDR20291_2259 | -
rxn38696_c: Rxnbwi-19.X | ATP + NAD <=> NADP + ADP + H+ | cytosol | 2.7.1.23 | cdf:CD630_10490 | -
rxn32216_c: Nad(+) Synthetase | Deamido-NAD + ATP + NH3 => NAD + PPi + AMP + 2 H+ | cytosol | 6.3.1.5, 6.3.5.1 | cdc:CD196_0744 | -
rxn30860_c: Nicotinamide ribonucleotide phosphohydrolase | Nicotinamide ribonucleotide + H2O <=> N-Ribosylnicotinamide + Phosphate | cytosol | 3.1.3.5 | caqu:CAQU_08040 or cdc:CD196_2377 or tco:Theco_1499 | -
rxn01646_c: N-Ribosylnicotinamide:orthophosphate ribosyltransferase | Phosphate + N-Ribosylnicotinamide <=> Nicotinamide + H+ + Ribose 1-phosphate | cytosol | 2.4.2.1 | ols:Olsu_1422 or cdc:CD196_1084 | -
rxn38280_c: Nicotinamidase | H2O + Nicotinamide <=> NH3 + Niacin | cytosol | 3.5.1.19, 3.5.1.4 | fia:NA23_04480 | -
rxn01647_c: Nicotinate D-ribonucleoside:orthophosphate ribosyltransferase | Nicotinate D-ribonucleoside + Phosphate <=> Niacin + H+ + Ribose 1-phosphate | cytosol | 2.4.2.1 | ols:Olsu_1422 or cdc:CD196_1084 | -
rxn31946_c: Nicotinate Phosphoribosyltransferase | PPi + Nicotinate ribonucleotide <=> PRPP + Niacin | cytosol | 2.4.2.11 | cdf:CD630_35430 or aaxa:NCTC10138_01451 | -
rxn01261_c: nicotinate:NADP+ 6-oxidoreductase (hydroxylating) | H2O + NADP + Niacin <=> 6-Hydroxynicotinate + NADPH + H+ | cytosol | 1.17.1.5 | dor:Desor_1381 | -
rxn15165_c: N-ribosylnicotinamide ribohydrolase | H2O + N-Ribosylnicotinamide => beta-D-Ribofuranose + H+ + Nicotinamide | cytosol | 3.2.2.-, 3.2.2.1 | cdc:CD196_1605 | -
rxn01671_c: ATP:N-ribosylnicotinamide 5'-phosphotransferase | ATP + N-Ribosylnicotinamide <=> ADP + H+ + Nicotinamide ribonucleotide | cytosol | 2.7.1.22 | smf:Smon_0517 | -
rxn01669_c: Nicotinamide-D-ribonucleotide amidohydrolase | H2O + Nicotinamide ribonucleotide <=> NH3 + Nicotinate ribonucleotide | cytosol | 3.5.1.42 | cdf:CD630_14090 | -
rxn02400_c: Nicotinate D-ribonucleotide phosphohydrolase | Nicotinate ribonucleotide + H2O => Nicotinate D-ribonucleoside + Phosphate | cytosol | 3.1.3.5 | caqu:CAQU_08040 or cdc:CD196_2377 or tco:Theco_1499 | -
rxn00105_c: ATP:nicotinamide-nucleotide adenylyltransferase | ATP + Nicotinamide ribonucleotide <=> NAD + PPi | cytosol | 2.7.7.1, 2.7.7.18 | - | -

Genes: caqu:CAQU_08040, cdc:CD196_2377, tco:Theco_1499, ols:Olsu_1422, cdc:CD196_1084, cdl:CDR20291_2259, cdf:CD630_35430, aaxa:NCTC10138_01451, cdf:CD630_23710, cdf:CD630_14090, cdf:CD630_10490, cdc:CD196_1605, dor:Desor_1381, smf:Smon_0517, cdc:CD196_0744, fia:NA23_04480